De Novo Triacylglycerol Biosynthesis TG(22:1(13Z)/14:0/18:3(9Z,12Z,15Z)) (PW138438)

Organism: Mus musculus
Category: Metabolic
Propagated by homology from PW024282

Description
A triglyceride (TG, triacylglycerol, TAG, or triacylglyceride) is an ester derived from glycerol and three fatty acids. Triglycerides are the main constituents of body fat in humans and other animals, as well as vegetable fat. They are also present in the blood to enable the bidirectional transference of adipose fat and blood glucose from the liver, and are a major component of human skin oils. (Wikipedia) De novo biosynthesis of triglycerides is also known as the phosphatidic acid pathway, and it is mainly associated with the liver and adipose tissue. All membrane-localized enzymes are coloured dark green in the image. First, dihydroxyacetone phosphate (or glycerone phosphate) from glycolysis is used by the cytosolic enzyme glycerol-3-phosphate dehydrogenase [NAD(+)] to synthesize sn-glycerol 3-phosphate. Second, the mitochondrial outer membrane enzyme glycerol-3-phosphate acyltransferase esterifies an acyl-group to the sn-1 position of sn-glycerol 3-phosphate to form 1-acyl-sn-glycerol 3-phosphate (lysophosphatidic acid or LPA). The next three steps are localized to the endoplasmic reticulum membrane. The enzyme 1-acyl-sn-glycerol-3-phosphate acyltransferase converts LPA into phosphatidic acid (1,2-diacyl-sn-glycerol 3-phosphate) by esterifying an acyl-group to the sn-2 position of the glycerol backbone. Next, magnesium-dependent phosphatidate phosphatase catalyzes the conversion of phosphatidic acid into diacylglycerol. Last, the enzyme diacylglycerol O-acyltransferase synthesizes triacylglycerol from diacylglycerol and a fatty acyl-CoA.

Reactions among these elements
1. Dihydroxyacetone phosphate + NADH => Glycerol 3-phosphate + NAD; catalyst: Glycerol-3-phosphate dehydrogenase [NAD(+)], cytoplasmic (Gpd1)
2. Erucoyl-CoA + Glycerol 3-phosphate => Coenzyme A + LysoPA(22:1(13Z)/0:0); catalyst: Glycerol-3-phosphate acyltransferase (Gpam)
3. LysoPA(22:1(13Z)/0:0) + Tetradecanoyl-CoA  => Coenzyme A + PA(22:1(13Z)/14:0); catalyst: 1-Acyl-sn-glycerol-3-phosphate acyltransferase
4. PA(22:1(13Z)/14:0) + Water => DG(22:1(13Z)/14:0/0:0) + Phosphate; catalyst: Phosphatidate phosphatase
5. DG(22:1(13Z)/14:0/0:0) + α-Linolenoyl-CoA => TG(22:1(13Z)/14:0/18:3(9Z,12Z,15Z)) + Coenzyme A; catalyst: Diacylglycerol O-acyltransferase

Proteins
Glycerol-3-phosphate dehydrogenase [NAD(+)], cytoplasmic (Gpd1, P13707); Glycerol-3-phosphate dehydrogenase [NAD(+)], cytoplasmic (Gpd1, Q5DTS5); Glycerol-3-phosphate acyltransferase; 1-acyl-sn-glycerol-3-phosphate acyltransferase

Genes in the diagram
Gpam, Agpat1, Lpin1, Dgat1

Metabolites
Coenzyme A; DG(22:1(13Z)/14:0/0:0); Dihydroxyacetone phosphate; Erucoyl-CoA; Glycerol 3-phosphate; Hydrogen Ion; LysoPA(22:1(13Z)/0:0); NAD; NADH; PA(22:1(13Z)/14:0); Phosphate; Tetradecanoyl-CoA ; TG(22:1(13Z)/14:0/18:3(9Z,12Z,15Z)); Water; α-Linolenoyl-CoA